One subsystem of Path2Models BMID000000141230, a genome-scale metabolic model of Spirosoma linguale (strain ATCC 33905 / DSM 74 / LMG 10896): 1 reaction and 1 gene.
The model assigns no subsystems; reactions are grouped by the KEGG pathway of their KEGG reaction, so a group may be only a fragment of its pathway. Arrows are two-way because the pipeline did not curate directions.

reaction | equation | compartment | EC | gene rule | PMID
R05506 | CoA + 3-oxo-3-phenylpropionyl-CoA <-> acetyl-CoA(4-) + benzoyl-CoA | intracellular | 2.3.1.-, 2.3.1.16 | Slin_5109 | -

Subsystem: Ethylbenzene degradation